One subsystem of KBase model GCF_000313175.2, a genome-scale metabolic model of Leptospira santarosai serovar Shermani str. LT 821: 9 reactions and 8 genes.
The model file names no subsystems; reactions are grouped by the subsystem or pathway that their identifiers have in BiGG, VMH, KEGG or MetaCyc, so a group may be only a fragment of its pathway.

1. NADPH:NAD+ oxidoreductase (B-specific), EC 1.6.1.1, 1.6.1.2, 1.6.1.3
   NAD + NADPH ⇌ NADH + NADP  (cytosol)
   Genes: (LSS_RS00230 and LSS_RS15070) or LSS_RS15075

2. L-aspartate:oxygen oxidoreductase, EC 1.4.3.16
   O2 + L-Aspartate → H2O2 + H+ + Iminoaspartate  (cytosol)
   Genes: nadB [LSS_RS10780]

3. glycerone phosphate:iminosuccinate alkyltransferase (cyclizing), EC 2.5.1.72
   Glycerone-phosphate + Iminoaspartate → 2 H2O + Phosphate + Quinolinate  (cytosol)
   Genes: nadA [LSS_RS15685]

4. Nicotinate-nucleotide:pyrophosphate phosphoribosyltransferase (carboxylating), EC 2.4.2.19
   H+ + PRPP + Quinolinate → CO2 + PPi + Nicotinate ribonucleotide  (cytosol)
   Genes: nadC [LSS_RS12285]

5. ATP:nicotinamide-nucleotide adenylyltransferase, EC 2.7.7.1, 2.7.7.18
   ATP + Nicotinate ribonucleotide ⇌ PPi + Deamido-NAD  (cytosol)
   Genes: nadD [LSS_RS02600]

6. Deamido-NAD+:L-glutamine amido-ligase (AMP-forming), EC 6.3.5.1
   H2O + ATP + L-Glutamine + Deamido-NAD → NAD + PPi + AMP + L-Glutamate + 2 H+  (cytosol)
   Genes: nadE [LSS_RS05120]

7. deamido-NAD+:ammonia ligase (AMP-forming), EC 6.3.1.5, 6.3.5.1
   ATP + NH3 + Deamido-NAD → NAD + PPi + AMP + 2 H+  (cytosol)
   Genes: nadE [LSS_RS05120]

8. ATP:NAD+ 2'-phosphotransferase, EC 2.7.1.23
   ATP + NAD → NADP + ADP + H+  (cytosol)

9. Nicotinate D-ribonucleotide:diphosphate phosphoribosyltransferase, EC 2.4.2.11
   PRPP + Niacin → PPi + Nicotinate ribonucleotide  (cytosol)

Subsystem: Nicotinate and nicotinamide metabolism